One subsystem of Generated by homology with MetaCyc database (JunGeng/Microbiota-D3), a genome-scale metabolic model of Oribacterium sinus F0268: 3 reactions and 3 genes.

reaction | equation | compartment | EC | gene rule | PMID
fructokinase;ATP:D-fructose 6-phosphotransferase;manno(fructo)kinase | ATP + beta-D-fructofuranose -> ADP + beta-D-fructofuranose 6-phosphate + H+ | system | 2.7.1.4 | WP_007156393.1 | -
phosphohexose isomerase;phosphoglucose isomerase;glucose-6-phosphate isomerase;Glucose-6-phosphate isomerase;glucose 6-phosphate isomerase | D-glucose-6-phosphate <-> beta-D-fructofuranose 6-phosphate | system | 5.3.1.9 | WP_007156451.1 | -
phosphoglucomutase;alpha-phosphoglucomutase | alpha-D-glucopyranose 1-phosphate <-> D-glucose-6-phosphate | system | 5.4.2.2 | WP_007158080.1 | -

Subsystem: sucrose degradation IV (sucrose phosphorylase)